Tyrosine metabolism in Homo sapiens
Subsystem of Generic genome-scale metabolic model of Homo sapiens (QuantitativeBiology/ai-hackathon-humangem), a genome-scale metabolic model of Homo sapiens. It holds 77 reactions and 50 genes.

1. Tyrosinase, EC 1.14.18.-
   5,6-dihydroxyindole-2-carboxylate => Melanin  (cytosol)
   Genes: TYRP1
   Evidence: PMID 9434945

2. Steryl-Sulfatase, EC 3.1.6.2
   3,3-diiodo-L-thyronine-4-O-sulfate + H2O <=> 3,3-diiodo-L-thyronine + H+ + sulfate  (Golgi apparatus)
   Genes: STS
   Evidence: PMID 11861502, 2765556, 3988241, 7263841, 8767510

3. Steryl-Sulfatase, EC 3.1.6.2
   3,5-diiodo-L-thyronine-4-O-sulfate + H2O <=> 3,5-diiodo-L-thyronine + H+ + sulfate  (Golgi apparatus)
   Genes: STS
   Evidence: PMID 11861502, 2765556, 3988241, 7263841, 8767510

4. Steryl-Sulfatase, EC 3.1.6.2
   3-monoiodo-L-thyronine-4-O-sulfate + H2O <=> 3-monoiodo-L-thyronine + H+ + sulfate  (Golgi apparatus)
   Genes: STS
   Evidence: PMID 11861502, 2765556, 3988241, 7263841, 8767510

5. Steryl-Sulfatase, EC 3.1.6.2
   3,3-diiodo-L-thyronine-4-O-sulfate + H2O <=> 3,3-diiodo-L-thyronine + H+ + sulfate  (endoplasmic reticulum)
   Genes: STS
   Evidence: PMID 11861502, 2765556, 3988241, 7263841, 8767510

6. Steryl-Sulfatase, EC 3.1.6.2
   3,5-diiodo-L-thyronine-4-O-sulfate + H2O <=> 3,5-diiodo-L-thyronine + H+ + sulfate  (endoplasmic reticulum)
   Genes: STS
   Evidence: PMID 11861502, 2765556, 3988241, 7263841, 8767510

7. Steryl-Sulfatase, EC 3.1.6.2
   3-monoiodo-L-thyronine-4-O-sulfate + H2O <=> 3-monoiodo-L-thyronine + H+ + sulfate  (endoplasmic reticulum)
   Genes: STS
   Evidence: PMID 11861502, 2765556, 3988241, 7263841, 8767510

8. Glucuronosyltransferase, EC 2.4.1.17
   UDP-glucuronate + 3,5,3,5-Tetraiodothyroacetate => H+ + UDP + 3,5,3,5-Tetraiodothyroacetate-Beta-D-Glucuronoside  (cytosol)
   Genes: UGT1A1
   Evidence: PMID 3090812, 7364927, 8070342, 9633995

9. Glucuronosyltransferase, EC 2.4.1.17
   UDP-glucuronate + 3,5,3,5-Tetraiodothyroacetate => H+ + UDP + 3,5,3,5-Tetraiodothyroacetate-Beta-D-Glucuronoside  (endoplasmic reticulum)
   Genes: UGT2B10 or UGT2B28 or UGT2B4 or UGT1A6 or UGT2B7 or UGT2B15 or UGT2B17 or UGT2B11 or UGT1A5 or UGT1A9 or UGT1A1 or UGT1A10 or UGT1A3 or UGT1A7 or UGT1A4
   Evidence: PMID 3090812, 7364927, 8070342, 9633995

10. Glucuronosyltransferase, EC 2.4.1.17
   UDP-glucuronate + 3,3,5-Triiodothyroacetate => H+ + UDP + 3,3,5-Triiodothyroacetate-Beta-D-Glucuronoside  (cytosol)
   Genes: UGT1A1
   Evidence: PMID 2229315, 8070342, 9633995

11. Glucuronosyltransferase, EC 2.4.1.17
   UDP-glucuronate + 3,3,5-Triiodothyroacetate => H+ + UDP + 3,3,5-Triiodothyroacetate-Beta-D-Glucuronoside  (endoplasmic reticulum)
   Genes: UGT2B10 or UGT2B28 or UGT2B4 or UGT1A6 or UGT2B7 or UGT2B15 or UGT2B17 or UGT2B11 or UGT1A5 or UGT1A9 or UGT1A1 or UGT1A10 or UGT1A3 or UGT1A7 or UGT1A4
   Evidence: PMID 2229315, 8070342, 9633995

12. Glucuronosyltransferase, EC 2.4.1.17
   UDP-glucuronate + 3,5,3-Triiodothyroacetate => H+ + UDP + 3,5,3-Triiodothyroacetate-Beta-D-Glucuronoside  (cytosol)
   Genes: UGT1A1
   Evidence: PMID 2229315, 8070342, 9633995

13. Glucuronosyltransferase, EC 2.4.1.17
   UDP-glucuronate + 3,5,3-Triiodothyroacetate => H+ + UDP + 3,5,3-Triiodothyroacetate-Beta-D-Glucuronoside  (endoplasmic reticulum)
   Genes: UGT2B10 or UGT2B28 or UGT2B4 or UGT1A6 or UGT2B7 or UGT2B15 or UGT2B17 or UGT2B11 or UGT1A5 or UGT1A9 or UGT1A1 or UGT1A10 or UGT1A3 or UGT1A7 or UGT1A4
   Evidence: PMID 2229315, 8070342, 9633995

14. Glucuronosyltransferase, EC 2.4.1.17
   UDP-glucuronate + 3,5-Diiodothyroacetate => H+ + UDP + 3,5-Diiodothyroacetate-Beta-D-Glucuronoside  (cytosol)
   Genes: UGT1A1
   Evidence: PMID 2627761, 7410532, 8070342, 9633995

15. Glucuronosyltransferase, EC 2.4.1.17
   UDP-glucuronate + 3,5-Diiodothyroacetate => H+ + UDP + 3,5-Diiodothyroacetate-Beta-D-Glucuronoside  (endoplasmic reticulum)
   Genes: UGT2B10 or UGT2B28 or UGT2B4 or UGT1A6 or UGT2B7 or UGT2B15 or UGT2B17 or UGT2B11 or UGT1A5 or UGT1A9 or UGT1A1 or UGT1A10 or UGT1A3 or UGT1A7 or UGT1A4
   Evidence: PMID 2627761, 7410532, 8070342, 9633995

16. Glutathione Transferase, EC 2.5.1.18
   GSH + L-dopaquinone <=> 5-S-glutathionyl-L-dopa  (peroxisome)
   Genes: GSTK1
   Evidence: PMID 10903891

17. Glutathione Transferase, EC 2.5.1.18
   adrenochrome + GSH <=> 5-S-glutathionyl-adrenochrome hydroquinone  (peroxisome)
   Genes: GSTK1
   Evidence: PMID 9038184, 9164836

18. Glutathione Transferase, EC 2.5.1.18
   GSH + noradrenochrome <=> 5-S-glutathionyl-noradrenochrome hydroquinone  (peroxisome)
   Genes: GSTK1
   Evidence: PMID 9038184, 9164836

19. Glutathione Transferase, EC 2.5.1.18
   GSH + L-dopachrome <=> 5-S-glutathionyl-dopachrome hydroquinone  (peroxisome)
   Genes: GSTK1
   Evidence: PMID 10903891

20. Peroxidase, EC 1.11.1.7
   dopamine + H2O2 => dopamine-O-quinone + 2 H2O  (lysosome)
   Genes: MPO
   Evidence: PMID 9164836

21. Peroxidase, EC 1.11.1.7
   dopamine + H2O2 => dopamine-O-quinone + 2 H2O  (peroxisome)
   Evidence: PMID 9164836

22. Glutathione Transferase, EC 2.5.1.18
   dopamine-O-quinone + GSH <=> 5-S-glutathionyl-dopamine  (peroxisome)
   Genes: GSTK1
   Evidence: PMID 10903891, 9164836

23. Tyrosinase, EC 1.14.18.1
   hordenine + O2 => H2O + N,N-dimethyldopaminequinone  (Golgi apparatus)
   Genes: TYR
   Evidence: PMID 10620346

24. Tyrosinase, EC 1.14.18.1
   hordenine + O2 => H2O + N,N-dimethyldopaminequinone  (lysosome)
   Genes: TYR
   Evidence: PMID 10620346

25. Methionine Synthase, EC 2.1.1.13
   noradrenaline => 5 H+ + noradrenochrome  (endoplasmic reticulum)

26. L-phenylalanine carboxy-lyase (phenylethylamine-forming), EC 4.1.1.28
   H+ + phenylalanine => CO2 + phenethylamine  (cytosol)
   Genes: DDC

27. Phenethylamine:oxygen oxidoreductase (deaminating), EC 1.4.3.4, 1.4.3.21
   H2O + O2 + phenethylamine => H+ + H2O2 + NH3 + phenylacetaldehyde  (cytosol)
   Genes: AOC1 or MAOB or AOC3 or AOC2 or MAOA

28. Phenylacetaldehyde:NAD+ oxidoreductase, EC 1.2.1.5, 1.2.1.39
   H2O + NAD+ + phenylacetaldehyde => 2 H+ + NADH + phenylacetate  (cytosol)
   Genes: ALDH3B1 or ALDH3A1 or ALDH3B2
   Evidence: PMID 15230339

29. Aldehyde:NADP+ oxidoreductase, EC 1.2.1.5
   2 H+ + NADPH + phenylacetate <=> H2O + NADP+ + phenylacetaldehyde  (cytosol)
   Genes: ALDH3B1 or ALDH3A1 or ALDH3B2
   Evidence: PMID 17379813, 18621017

30. Formation of Tyraminium
   H+ + NADPH + O2 + phenethylamine => H2O + NADP+ + tyramine  (cytosol)
   Evidence: PMID 23683503

31. aryl sulfotransferase (PAPS), EC 2.8.2.1
   PAPS + tyramine => H+ + PAP + tyramine-O-sulfate  (cytosol)
   Genes: SULT1A1 or SULT1A2 or SULT1A4 or SULT1A3

32. Formation of Dopamine
   H+ + NADPH + O2 + tyramine => dopamine + H2O + NADP+  (cytosol)
   Evidence: PMID 23683503

33. aryl sulfotransferase (dopamine), EC 2.8.2.1
   dopamine + PAPS => dopamine-3-O-sulfate + H+ + PAP  (cytosol)
   Genes: SULT1A1 or SULT1A2 or SULT1A4 or SULT1A3

34. Dopamine 4-O-Sulfotransferase, EC 2.8.2.1
   dopamine + PAPS => H+ + PAP + Dopamine 4-O-Sulphate  (cytosol)
   Genes: SULT1A1 or SULT1A3
   Evidence: PMID 23683503

35. Dopamine 4-O-Glucuronidation, EC 2.4.1.17
   dopamine + UDP-glucuronate => H+ + UDP + Dopamine-4-O-Glucuronide  (cytosol)
   Evidence: PMID 19116261

36. Dopamine 3-O-Glucuronidation, EC 2.4.1.17
   dopamine + UDP-glucuronate => H+ + UDP + Dopamine-3-O-Glucuronide  (cytosol)
   Evidence: PMID 23683503

37. Tyrosinase: Dopamine Oxidation, EC 1.14.18.1
   2 dopamine + O2 => 2 dopamine-O-quinone + 2 H2O  (cytosol)
   Genes: TYR
   Evidence: PMID 10563835

38. Dopamine-O-Quinone Oxidase
   dopamine-O-quinone + H2O2 => H2O + 6-Hydroxydopamine-Quinone  (cytosol)
   Evidence: PMID 10563835

39. Dopamine-O-Quinone Cysteine Addition
   cysteine + dopamine-O-quinone => 5-S-Cysteinyldopamine  (cytosol)
   Evidence: PMID 14985818, 9952424

40. homogentisate hydroxylation, EC 4.1.1.-
   homogentisate + NADPH + O2 => CO2 + gentisate aldehyde + H2O + NADP+  (cytosol)

41. Gentisate aldehyde:NAD+ oxidoreductase, EC 1.2.1.29
   gentisate aldehyde + H2O + NAD+ => 2,5-dihydroxybenzoate + 2 H+ + NADH  (cytosol)
   Genes: AOX1
   Evidence: PMID 11569919, 16143537

42. aldehyde oxidase (gentisate aldehyde), EC 1.2.3.1
   gentisate aldehyde + H2O + O2 => 2,5-dihydroxybenzoate + H+ + H2O2  (cytosol)
   Genes: AOX1
   Evidence: PMID 11569919, 16143537

43. NADPH:oxygen oxidoreductase, EC 1.11.1.-, 1.6.3.1
   H+ + NADPH + O2 => H2O2 + NADP+  (cytosol)
   Genes: DUOX1 or DUOX2

44. sulfotransferase (noradrenaline), EC 2.8.2.1
   noradrenaline + PAPS => H+ + norepinephrine sulfate + PAP  (cytosol)
   Genes: SULT1A3

45. methylamine:oxygen oxidoreductase (deaminating) (copper-containing), EC 1.4.3.21, 1.4.3.22
   H2O + methylamine + O2 => formaldehyde + H+ + H2O2 + NH3  (cytosol)
   Genes: AOC1 or AOC3 or AOC2
   Evidence: PMID 11136547, 14715500, 9131641

46. S-(hydroxymethyl)glutathione formaldehyde-lyase (glutathione-forming), EC 4.4.1.22
   formaldehyde + GSH <=> hydroxymethylglutathione  (cytosol)

47. alcohol dehydrogenase (formaldehyde), EC 1.1.1.1
   formaldehyde + GSH + NAD+ <=> formylglutathione + H+ + NADH  (cytosol)
   Genes: ADHFE1 or ADH6 or ADH1A or ADH7 or ADH5 or ADH1C

48. aryl sulfotransferase (PAPS), EC 2.8.2.1
   PAPS + triiodothyronine => 3,5,3-triiodothyronine-4-sulfate + H+ + PAP  (cytosol)
   Genes: SULT1A1 or SULT1A2 or SULT1A4 or SULT1A3

49. L-tyrosine,tetrahydrobiopterin:oxygen oxidoreductase(3-hydroxylating), EC 1.14.16.2
   O2 + tetrahydrobiopterin + tyrosine => 4alpha-hydroxytetrahydrobiopterin + L-dopa  (cytosol)
   Genes: TH

50. 3,4-dihydroxy-L-phenylalanine:oxygen oxidoreductase, EC 1.14.18.1
   2 L-dopa + O2 => 2 H2O + 2 L-dopaquinone  (cytosol)
   Genes: TYR

51. 1,2-benzenediol:oxygen oxidoreductase, EC 1.14.18.1
   O2 + 2 tyrosine => 2 L-dopa  (cytosol)
   Genes: TYR

52. tyrosinase (4-coumarate), EC 1.14.18.1
   2 4-coumarate + O2 => 2 caffeate  (cytosol)

53. Acetylation of Tyrosine, EC 2.3.1.1
   acetyl-CoA + tyrosine => CoA + H+ + N-Acetyl-Tyrosine  (mitochondria)
   Evidence: PMID 7705801, 2507878, 11005799

54. Alternative Route for Formation of Succinylacetone, from Fumarylacetoacetate
   fumarylacetoacetate + H+ + NADH => NAD+ + Succinyl-Acetoacetate  (cytosol)
   Evidence: PMID 270706, 8790725, 12052898, 16448836, 7246125, 8776026

55. Alternative Route for Formation of Succinylacetone, from Succinyl-Acetoacetate
   H+ + Succinyl-Acetoacetate => CO2 + Succinylacetone  (cytosol)
   Evidence: PMID 270706, 8790725, 12052898, 16448836, 7246125, 8776026

56. Alternative Route for Formation of Succinylacetone, from Maleylacetoacetate
   4-maleylacetoacetate + H+ + NADH => NAD+ + Succinyl-Acetoacetate  (cytosol)
   Evidence: PMID 270706, 8790725, 12052898, 16448836, 7246125, 8776026

57. Formation of vanilpyruvic acid from Vanilalanine, EC 2.6.1.2
   3-O-methyldopa + AKG <=> glutamate + vanilpyruvic acid  (cytosol)
   Genes: GPT2 or GPT

58. Formation of Vanil-Lactate
   H+ + NADH + vanilpyruvic acid <=> NAD+ + Vanil-Lactate  (cytosol)

59. Acetylation of 3-Methoxy-Tyrosine
   3-O-methyldopa + acetyl-CoA => CoA + H+ + N-Acetylvanilalanine  (mitochondria)

60. 3, 4-Dihydroxyphenylethanol:NADP+ Reductase, EC 1.1.1.2
   3,4-dihydroxyphenylacetaldehyde + H+ + NADPH => NADP+ + 3,4-Dihydroxyphenylethanol  (cytosol)
   Genes: AKR1A1
   Evidence: PMID 10797558

61. Gamma-Glutamyltransferase, EC 2.3.2.2
   5-S-glutathionyl-L-dopa + H2O <=> glutamate + 5-S-Cysteinylglycine Dopa  (extracellular)
   Genes: GGT5
   Evidence: PMID 9195564

62. Cysteinylglycine Dipeptidase
   H2O + 5-S-Cysteinylglycine Dopa => 5-S-cysteinyldopa + glycine  (extracellular)
   Evidence: PMID 9195564

63. L-dopachrome reduction
   H+ + L-dopachrome + NADH <=> 2-carboxy-2,3-dihydro-5,6-dihydroxyindole + NAD+  (cytosol)
   Evidence: PMID 11744399

64. tyrosinase (2-carboxy-2,3-dihydro-5,6-dihydroxyindole), EC 1.14.18.1
   2 2-carboxy-2,3-dihydro-5,6-dihydroxyindole + O2 => 2 H2O + 2 L-dopachrome  (cytosol)
   Genes: TYR

65. L-Dopachrome Decarboxylation
   H+ + L-dopachrome => CO2 + 5,6-dihydroxyindole  (cytosol)
   Evidence: PMID 23683503

66. Tyrosinase: 5, 6-Dihydroxyindole Oxygen Oxidoreductase, EC 1.14.18.1
   2 5,6-dihydroxyindole + O2 => 2 H2O + 2 indole-5,6-quinone  (cytosol)
   Genes: TYR
   Evidence: PMID 24548101

67. 5,6-dihydroxyindole-2-carboxylate to eumelanin conversion
   5,6-dihydroxyindole-2-carboxylate + O2 + indole-5,6-quinone => H2O + eumelanin  (cytosol)

68. Phenylacetaldehyde:NAD+ oxidoreductase, EC 1.2.1.5, 1.2.1.39
   H2O + NAD+ + phenylacetaldehyde => 2 H+ + NADH + phenylacetate  (mitochondria)
   Genes: ALDH3B1 or ALDH3A1 or ALDH3B2
   Evidence: PMID 15230339

69. Aldehyde:NADP+ oxidoreductase, EC 1.2.1.5
   2 H+ + NADPH + phenylacetate <=> H2O + NADP+ + phenylacetaldehyde  (mitochondria)
   Genes: ALDH3B1 or ALDH3A1 or ALDH3B2
   Evidence: PMID 17379813, 18621017

70. thyroid peroxidase (iodine), EC 1.11.1.8
   iodine + tyrosine => 3-iodo-L-tyrosine + H+ + iodide  (cytosol)
   Genes: TPO

71. thyroid peroxidase (3-iodo-L-tyrosine), EC 1.11.1.8
   3-iodo-L-tyrosine + iodine => 3,5-diiodo-L-tyrosine + H+ + iodide  (cytosol)
   Genes: TPO

72. iodide:hydrogen-peroxide oxidoreductase, EC 1.11.1.8
   2 H+ + H2O2 + 2 iodide => 2 H2O + iodine  (cytosol)
   Genes: TPO

73. Leukoaminochrome Autoxidation
   leukoaminochrome + O2 => H2O2 + 2,3-Dihydro-1H-Indole-5,6-Dione  (cytosol)
   Evidence: PMID 22966478

74. Dt-Diaphorase: NADP Quinone Oxireductase, EC 1.6.5.2
   H+ + 2,3-Dihydro-1H-Indole-5,6-Dione + NADPH => leukoaminochrome + NADP+  (cytosol)
   Genes: NQO1
   Evidence: PMID 22966478

75. Dt-Diaphorase: NAD Quinone Oxireductase, EC 1.6.5.2
   H+ + 2,3-Dihydro-1H-Indole-5,6-Dione + NADH => leukoaminochrome + NAD+  (cytosol)
   Genes: NQO1
   Evidence: PMID 22966478

76. aminochrome tautomerisation to 5,6-dihydroxyindole
   2,3-Dihydro-1H-Indole-5,6-Dione => 5,6-dihydroxyindole  (cytosol)
   Evidence: PMID 17395592
   Note: Non-enzymatic rearrangement of aminochrome (dopaminochrome) to 5,6-dihydroxyindole (PMID:17395592); RHEA:70199 is catalysed only by an insect enzyme (Drosophila yellow-h).

77. 2, 3-Dihydro-1H-Indole-5, 6-Dione Glutathione Conjugation, EC 2.5.1.18
   GSH + 2,3-Dihydro-1H-Indole-5,6-Dione <=> 5-S-glutathionyl-aminochrome reduced  (cytosol)
   Genes: GSTM2
   Evidence: PMID 24548101

Genes: TYRP1, STS, UGT1A1, UGT2B10, UGT2B28, UGT2B4, UGT1A6, UGT2B7, UGT2B15, UGT2B17, UGT2B11, UGT1A5, UGT1A9, UGT1A10, UGT1A3, UGT1A7, UGT1A4, GSTK1, MPO, TYR, DDC, AOC1, MAOB, AOC3, AOC2, MAOA, ALDH3B1, ALDH3A1, ALDH3B2, AOX1, TPO, SULT1A1, SULT1A2, SULT1A4, SULT1A3, DUOX1, DUOX2, ADHFE1, ADH6, ADH1A, ADH7, ADH5, ADH1C, TH, GPT2, GPT, AKR1A1, GGT5, NQO1, GSTM2